Lactobacillus salivarius strain CCuG47825 (Tjmoutinho/Lactobacillus): alpha-Linolenic acid metabolism
Organism: Ligilactobacillus salivarius
3 reactions and 1 gene.
The model file names no subsystems; reactions are grouped by the subsystem or pathway that their identifiers have in BiGG, VMH, KEGG or MetaCyc, so a group may be only a fragment of its pathway.

1. rxn07680 (rxn07680_c), EC 1.1.1.211, 1.1.1.35
   NAD + 3-Hydroxy-OPC8-CoA <-> NADH + H+ + 3-Oxo-OPC8-CoA  (cytosol)
   Genes: 1624__SBML_DOT>SBML_DOT__peg_._1233

2. rxn07688 (rxn07688_c), EC 1.1.1.211, 1.1.1.35
   NAD + 3-Hydroxy-OPC4-CoA <-> NADH + H+ + 3-Oxo-OPC4-CoA  (cytosol)
   Genes: 1624__SBML_DOT>SBML_DOT__peg_._1233

3. rxn07684 (rxn07684_c), EC 1.1.1.211, 1.1.1.35
   NAD + 3-Hydroxy-OPC6-CoA <-> NADH + H+ + 3-Oxo-OPC6-CoA  (cytosol)
   Genes: 1624__SBML_DOT>SBML_DOT__peg_._1233